Gut microbiome atlas model msp_0381: Pantothenate and CoA biosynthesis
Organism: Alistipes senegalensis (metagenomic species pangenome msp_0381)
13 reactions.
The model file names no subsystems; reactions are grouped by the subsystem or pathway that their identifiers have in BiGG, VMH, KEGG or MetaCyc, so a group may be only a fragment of its pathway.

reaction | equation | compartment | EC | gene rule | PMID
2-Acetolactate pyruvate-lyase (carboxylating) | 2 Pyruvate + H+ → CO2 + ALCTT | cytosol | 2.2.1.6, 4.1.3.18 | - | -
2,3-Dihydroxy-3-methylbutanoate:NADP+ oxidoreductase (isomerizing) | NADPH + H+ + ALCTT → NADP + 2,3-Dihydroxy-isovalerate | cytosol | 1.1.1.86 | - | -
2,3-Dihydroxy-3-methylbutanoate hydro-lyase | 2,3-Dihydroxy-isovalerate → H2O + 3-Methyl-2-oxobutanoate | cytosol | 4.2.1.9 | - | -
5,10-Methylenetetrahydrofolate:3-methyl-2-oxobutanoate | H2O + 3-Methyl-2-oxobutanoate + 5-10-Methylenetetrahydrofolate ⇌ Tetrahydrofolate + 2-Dehydropantoate | cytosol | 2.1.2.11 | - | -
(R)-Pantoate:NADP+ 2-oxidoreductase | NADPH + H+ + 2-Dehydropantoate → NADP + Pantoate | cytosol | 1.1.1.169 | - | -
ATP:pantothenate 4'-phosphotransferase | ATP + Pantetheine → ADP + Phosphopantetheine | cytosol | 2.7.1.33, 2.7.1.34 | - | -
ATP:pantetheine-4'-phosphate adenylyltransferase | ATP + Phosphopantetheine ⇌ PPi + Dephospho-CoA | cytosol | 2.7.7.3 | - | -
ATP:dephospho-CoA 3'-phosphotransferase | ATP + Dephospho-CoA → ADP + CoA | cytosol | 2.7.1.24 | - | -
ATP:pantothenate 4'-phosphotransferase | ATP + N-Pantothenoylcysteine ⇌ ADP + (R)-4'-Phosphopantothenoyl-L-cysteine | cytosol | 2.7.1.33 | - | -
N-[(R)-4'-Phosphopantothenoyl]-L-cysteine carboxy-lyase | H+ + (R)-4'-Phosphopantothenoyl-L-cysteine → CO2 + Phosphopantetheine | cytosol | 4.1.1.36 | - | -
CoA:apo-[acyl-carrier-protein] pantetheinephosphotransferase | CoA + apo-ACP → Adenosine 3-5-bisphosphate + ACP | cytosol | 2.7.8.7 | - | -
ATP:pantothenate 4'-phosphotransferase | ATP + PAN → ADP + 4-phosphopantothenate | cytosol | 2.7.1.33 | - | -
phosphopantothenate-cysteine ligase | CTP + L-Cysteine + 4-phosphopantothenate → PPi + CMP + (R)-4'-Phosphopantothenoyl-L-cysteine | cytosol | 6.3.2.5 | - | -